One subsystem of EMBL GEMs Corynebacterium halotolerans 307 CHAL, a genome-scale metabolic model of Corynebacterium halotolerans 307 CHAL: 3 reactions and 4 genes.
The model file names no subsystems; reactions are grouped by the subsystem or pathway that their identifiers have in BiGG, VMH, KEGG or MetaCyc, so a group may be only a fragment of its pathway.

reaction | equation | compartment | EC | gene rule | PMID
Hydroxyacylglutathione hydrolase | H2O + (R)-S-Lactoylglutathione → Reduced glutathione + H+ + D-Lactate | cytosol | 3.1.2.6 | WP_048741660.1 | -
Methylglyoxal synthase | Dihydroxyacetone phosphate → Methylglyoxal + Phosphate | cytosol | 4.2.3.3 | WP_048741558.1 (can also be spontaneous) | -
Aldose reductase (methylglyoxal) | H+ + Methylglyoxal + NADPH → Acetol + NADP+ | cytosol | 1.1.1.- | WP_048740794.1 or WP_048741435.1 | -

Subsystem: Methylglyoxal Metabolism